Path2Models BMID000000142133: Aminobenzoate degradation
Organism: Caldisphaera lagunensis (strain DSM 15908 / JCM 11604 / IC-154)
2 reactions and 3 genes.
The model assigns no subsystems; reactions are grouped by the KEGG pathway of their KEGG reaction, so a group may be only a fragment of its pathway. Arrows are two-way because the pipeline did not curate directions.

1. (S)-3-Hydroxybutanoyl-CoA hydro-lyase (MNXR1863_i), EC 4.2.1.-, 4.2.1.116, 4.2.1.17, 4.2.1.55
   H2O + crotonoyl-CoA(4-) <-> (S)-3-hydroxybutanoyl-CoA(4-)  (intracellular)
   Genes: CALAG_RS02470 or CALAG_RS07465

2. Benzoyl phosphate phosphohydrolase (MNXR59251_i), EC 3.6.1.7
   H2O + Benzoyl phosphate <-> 2 H(+) + benzoate + phosphate  (intracellular)
   Genes: CALAG_RS03880